results_no_weight_file (opencobra/cobratoolbox): Stilbenoid, diarylheptanoid and gingerol biosynthesis
Organism: Escherichia coli str. K-12 substr. MG1655
66 reactions.
The model file names no subsystems; reactions are grouped by the subsystem or pathway that their identifiers have in BiGG, VMH, KEGG or MetaCyc, so a group may be only a fragment of its pathway.

1. Malonyl-CoA:4-coumaroyl-CoA malonyltransferase (cyclizing) (R01614)
   3 Malonyl CoA C24H33N7O19P3S + P coumaroyl CoA C30H38N7O18P3S1 ⇌ 4 CO2 + 4 CoA + Resveratrol  (cytosol)

2. rxn02968 (R04257)
   Resveratrol ⇌ Piceatannol  (cytosol)

3. Malonyl-CoA:cinnamoyl-CoA malonyltransferase (cyclizing) (R02505)
   3 Malonyl CoA C24H33N7O19P3S + Cinnamoyl-CoA ⇌ 4 CO2 + 4 CoA + Pinosylvin  (cytosol)

4. R08796
   H2O + Malonyl CoA C24H33N7O19P3S + P coumaroyl CoA C30H38N7O18P3S1 + Hexanoyl-CoA ⇌ 2 CO2 + 3 CoA + 1-(4-Hydroxyphenyl)-1-decene-3,5-dione  (cytosol)

5. R08798
   1-(4-Hydroxyphenyl)-1-decene-3,5-dione ⇌ 5-Hydroxy-1-(4-hydroxyphenyl)-3-decanone  (cytosol)

6. R08802
   5-Hydroxy-1-(4-hydroxyphenyl)-3-decanone ⇌ 1-(3,4-Dihydroxyphenyl)-5-hydroxy-3-decanone  (cytosol)

7. R08799
   1-(3,4-Dihydroxyphenyl)-1-decene-3,5-dione ⇌ 1-(3,4-Dihydroxyphenyl)-5-hydroxy-3-decanone  (cytosol)

8. S-adenosyl-L-methionine:1-(3,4-Dihydroxyphenyl)-5-hydroxy-3-decanoneO-methyltransferase (R08804)
   amet + 1-(3,4-Dihydroxyphenyl)-5-hydroxy-3-decanone ⇌ S-Adenosyl-L-homocysteine + [6]-Gingerol  (cytosol)

9. R08800
   1-Dehydro-[6]-gingerdione ⇌ [6]-Gingerol  (cytosol)

10. S-adenosyl-L-methionine:1-(3,4-dihydroxyphenyl)-1-decene-3,5-dioneO-methyltransferase (R08803)
   amet + 1-(3,4-Dihydroxyphenyl)-1-decene-3,5-dione ⇌ S-Adenosyl-L-homocysteine + 1-Dehydro-[6]-gingerdione  (cytosol)

11. R08797
   H2O + Malonyl CoA C24H33N7O19P3S + Feruloyl-CoA + Hexanoyl-CoA ⇌ 2 CO2 + 3 CoA + 1-Dehydro-[6]-gingerdione  (cytosol)

12. R08801
   1-(4-Hydroxyphenyl)-1-decene-3,5-dione ⇌ 1-(3,4-Dihydroxyphenyl)-1-decene-3,5-dione  (cytosol)

13. p-coumaroyl-CoA:malonyl-CoA C-coumaroyltransferase (decarboxylating) (R08805)
   Malonyl CoA C24H33N7O19P3S + P coumaroyl CoA C30H38N7O18P3S1 ⇌ CO2 + CoA + p-Coumaroyl-diketide-CoA  (cytosol)

14. p-coumaroyl-CoA:p-coumaroyl-diketide-CoA C-coumaroyltransferase(thioester-hydrolysing and decarboxylating) (R08807)
   H2O + P coumaroyl CoA C30H38N7O18P3S1 + p-Coumaroyl-diketide-CoA ⇌ CO2 + 2 CoA + Bisdemethoxycurcumin  (cytosol)

15. R08811
   Bisdemethoxycurcumin ⇌ Demethoxycurcumin  (cytosol)

16. feruloyl-CoA:p-Coumaroyl-diketide-CoA C-feruloyltransferase(thioester-hydrolysing and decarboxylating) (R08808)
   H2O + Feruloyl-CoA + p-Coumaroyl-diketide-CoA ⇌ CO2 + 2 CoA + Demethoxycurcumin  (cytosol)

17. p-coumaroyl-CoA:feruloyl-diketide-CoA C-coumaroyltransferase(thioester-hydrolysing and decarboxylating) (R08809)
   H2O + P coumaroyl CoA C30H38N7O18P3S1 + Feruloyl-diketide-CoA ⇌ CO2 + 2 CoA + Demethoxycurcumin  (cytosol)

18. R08812
   Demethoxycurcumin ⇌ Curcumin  (cytosol)

19. feruloyl-CoA:feruloyl-diketide-CoA C-feruloyltransferase(thioester-hydrolysing and decarboxylating) (R08810)
   H2O + Feruloyl-CoA + Feruloyl-diketide-CoA ⇌ CO2 + 2 CoA + Curcumin  (cytosol)

20. UDP-glucose:curcumin glucosyltransferase (R08813)
   udpg + Curcumin ⇌ UDP C9H11N2O12P2 + Curcumin monoglucoside  (cytosol)

21. UDP-glucose:curcumin-monoglucoside glucosyltransferase (R08814)
   udpg + Curcumin monoglucoside ⇌ UDP C9H11N2O12P2 + Curcumin diglucoside  (cytosol)

22. feruloyl-CoA:malonyl-CoA C-feruloyltransferase (decarboxylating) (R08806)
   Malonyl CoA C24H33N7O19P3S + Feruloyl-CoA ⇌ CO2 + CoA + Feruloyl-diketide-CoA  (cytosol)

23. Malonyl-CoA:4-coumaroyl-CoA malonyltransferase (cyclizing) (R01614_e)
   3 Malonyl CoA C24H33N7O19P3S + P coumaroyl CoA C30H38N7O18P3S1 ⇌ 4 CO2 + 4 CoA + Resveratrol  (extracellular space)

24. rxn02968 (R04257_e)
   Resveratrol ⇌ Piceatannol  (extracellular space)

25. Malonyl-CoA:cinnamoyl-CoA malonyltransferase (cyclizing) (R02505_e)
   3 Malonyl CoA C24H33N7O19P3S + Cinnamoyl-CoA ⇌ 4 CO2 + 4 CoA + Pinosylvin  (extracellular space)

26. R08796 (R08796_e)
   H2O + Malonyl CoA C24H33N7O19P3S + P coumaroyl CoA C30H38N7O18P3S1 + Hexanoyl-CoA ⇌ 2 CO2 + 3 CoA + 1-(4-Hydroxyphenyl)-1-decene-3,5-dione  (extracellular space)

27. R08798 (R08798_e)
   1-(4-Hydroxyphenyl)-1-decene-3,5-dione ⇌ 5-Hydroxy-1-(4-hydroxyphenyl)-3-decanone  (extracellular space)

28. R08802 (R08802_e)
   5-Hydroxy-1-(4-hydroxyphenyl)-3-decanone ⇌ 1-(3,4-Dihydroxyphenyl)-5-hydroxy-3-decanone  (extracellular space)

29. R08799 (R08799_e)
   1-(3,4-Dihydroxyphenyl)-1-decene-3,5-dione ⇌ 1-(3,4-Dihydroxyphenyl)-5-hydroxy-3-decanone  (extracellular space)

30. S-adenosyl-L-methionine:1-(3,4-Dihydroxyphenyl)-5-hydroxy-3-decanoneO-methyltransferase (R08804_e)
   amet + 1-(3,4-Dihydroxyphenyl)-5-hydroxy-3-decanone ⇌ S-Adenosyl-L-homocysteine + [6]-Gingerol  (extracellular space)

31. R08800 (R08800_e)
   1-Dehydro-[6]-gingerdione ⇌ [6]-Gingerol  (extracellular space)

32. S-adenosyl-L-methionine:1-(3,4-dihydroxyphenyl)-1-decene-3,5-dioneO-methyltransferase (R08803_e)
   amet + 1-(3,4-Dihydroxyphenyl)-1-decene-3,5-dione ⇌ S-Adenosyl-L-homocysteine + 1-Dehydro-[6]-gingerdione  (extracellular space)

33. R08797 (R08797_e)
   H2O + Malonyl CoA C24H33N7O19P3S + Feruloyl-CoA + Hexanoyl-CoA ⇌ 2 CO2 + 3 CoA + 1-Dehydro-[6]-gingerdione  (extracellular space)

34. R08801 (R08801_e)
   1-(4-Hydroxyphenyl)-1-decene-3,5-dione ⇌ 1-(3,4-Dihydroxyphenyl)-1-decene-3,5-dione  (extracellular space)

35. p-coumaroyl-CoA:malonyl-CoA C-coumaroyltransferase (decarboxylating) (R08805_e)
   Malonyl CoA C24H33N7O19P3S + P coumaroyl CoA C30H38N7O18P3S1 ⇌ CO2 + CoA + p-Coumaroyl-diketide-CoA  (extracellular space)

36. p-coumaroyl-CoA:p-coumaroyl-diketide-CoA C-coumaroyltransferase(thioester-hydrolysing and decarboxylating) (R08807_e)
   H2O + P coumaroyl CoA C30H38N7O18P3S1 + p-Coumaroyl-diketide-CoA ⇌ CO2 + 2 CoA + Bisdemethoxycurcumin  (extracellular space)

37. R08811 (R08811_e)
   Bisdemethoxycurcumin ⇌ Demethoxycurcumin  (extracellular space)

38. feruloyl-CoA:p-Coumaroyl-diketide-CoA C-feruloyltransferase(thioester-hydrolysing and decarboxylating) (R08808_e)
   H2O + Feruloyl-CoA + p-Coumaroyl-diketide-CoA ⇌ CO2 + 2 CoA + Demethoxycurcumin  (extracellular space)

39. p-coumaroyl-CoA:feruloyl-diketide-CoA C-coumaroyltransferase(thioester-hydrolysing and decarboxylating) (R08809_e)
   H2O + P coumaroyl CoA C30H38N7O18P3S1 + Feruloyl-diketide-CoA ⇌ CO2 + 2 CoA + Demethoxycurcumin  (extracellular space)

40. R08812 (R08812_e)
   Demethoxycurcumin ⇌ Curcumin  (extracellular space)

41. feruloyl-CoA:feruloyl-diketide-CoA C-feruloyltransferase(thioester-hydrolysing and decarboxylating) (R08810_e)
   H2O + Feruloyl-CoA + Feruloyl-diketide-CoA ⇌ CO2 + 2 CoA + Curcumin  (extracellular space)

42. UDP-glucose:curcumin glucosyltransferase (R08813_e)
   udpg + Curcumin ⇌ UDP C9H11N2O12P2 + Curcumin monoglucoside  (extracellular space)

43. UDP-glucose:curcumin-monoglucoside glucosyltransferase (R08814_e)
   udpg + Curcumin monoglucoside ⇌ UDP C9H11N2O12P2 + Curcumin diglucoside  (extracellular space)

44. feruloyl-CoA:malonyl-CoA C-feruloyltransferase (decarboxylating) (R08806_e)
   Malonyl CoA C24H33N7O19P3S + Feruloyl-CoA ⇌ CO2 + CoA + Feruloyl-diketide-CoA  (extracellular space)

45. Malonyl-CoA:4-coumaroyl-CoA malonyltransferase (cyclizing) (R01614_p)
   3 Malonyl CoA C24H33N7O19P3S + P coumaroyl CoA C30H38N7O18P3S1 ⇌ 4 CO2 + 4 CoA + Resveratrol  (periplasm)

46. rxn02968 (R04257_p)
   Resveratrol ⇌ Piceatannol  (periplasm)

47. Malonyl-CoA:cinnamoyl-CoA malonyltransferase (cyclizing) (R02505_p)
   3 Malonyl CoA C24H33N7O19P3S + Cinnamoyl-CoA ⇌ 4 CO2 + 4 CoA + Pinosylvin  (periplasm)

48. R08796 (R08796_p)
   H2O + Malonyl CoA C24H33N7O19P3S + P coumaroyl CoA C30H38N7O18P3S1 + Hexanoyl-CoA ⇌ 2 CO2 + 3 CoA + 1-(4-Hydroxyphenyl)-1-decene-3,5-dione  (periplasm)

49. R08798 (R08798_p)
   1-(4-Hydroxyphenyl)-1-decene-3,5-dione ⇌ 5-Hydroxy-1-(4-hydroxyphenyl)-3-decanone  (periplasm)

50. R08802 (R08802_p)
   5-Hydroxy-1-(4-hydroxyphenyl)-3-decanone ⇌ 1-(3,4-Dihydroxyphenyl)-5-hydroxy-3-decanone  (periplasm)

51. R08799 (R08799_p)
   1-(3,4-Dihydroxyphenyl)-1-decene-3,5-dione ⇌ 1-(3,4-Dihydroxyphenyl)-5-hydroxy-3-decanone  (periplasm)

52. S-adenosyl-L-methionine:1-(3,4-Dihydroxyphenyl)-5-hydroxy-3-decanoneO-methyltransferase (R08804_p)
   amet + 1-(3,4-Dihydroxyphenyl)-5-hydroxy-3-decanone ⇌ S-Adenosyl-L-homocysteine + [6]-Gingerol  (periplasm)

53. R08800 (R08800_p)
   1-Dehydro-[6]-gingerdione ⇌ [6]-Gingerol  (periplasm)

54. S-adenosyl-L-methionine:1-(3,4-dihydroxyphenyl)-1-decene-3,5-dioneO-methyltransferase (R08803_p)
   amet + 1-(3,4-Dihydroxyphenyl)-1-decene-3,5-dione ⇌ S-Adenosyl-L-homocysteine + 1-Dehydro-[6]-gingerdione  (periplasm)

55. R08797 (R08797_p)
   H2O + Malonyl CoA C24H33N7O19P3S + Feruloyl-CoA + Hexanoyl-CoA ⇌ 2 CO2 + 3 CoA + 1-Dehydro-[6]-gingerdione  (periplasm)

56. R08801 (R08801_p)
   1-(4-Hydroxyphenyl)-1-decene-3,5-dione ⇌ 1-(3,4-Dihydroxyphenyl)-1-decene-3,5-dione  (periplasm)

57. p-coumaroyl-CoA:malonyl-CoA C-coumaroyltransferase (decarboxylating) (R08805_p)
   Malonyl CoA C24H33N7O19P3S + P coumaroyl CoA C30H38N7O18P3S1 ⇌ CO2 + CoA + p-Coumaroyl-diketide-CoA  (periplasm)

58. p-coumaroyl-CoA:p-coumaroyl-diketide-CoA C-coumaroyltransferase(thioester-hydrolysing and decarboxylating) (R08807_p)
   H2O + P coumaroyl CoA C30H38N7O18P3S1 + p-Coumaroyl-diketide-CoA ⇌ CO2 + 2 CoA + Bisdemethoxycurcumin  (periplasm)

59. R08811 (R08811_p)
   Bisdemethoxycurcumin ⇌ Demethoxycurcumin  (periplasm)

60. feruloyl-CoA:p-Coumaroyl-diketide-CoA C-feruloyltransferase(thioester-hydrolysing and decarboxylating) (R08808_p)
   H2O + Feruloyl-CoA + p-Coumaroyl-diketide-CoA ⇌ CO2 + 2 CoA + Demethoxycurcumin  (periplasm)

61. p-coumaroyl-CoA:feruloyl-diketide-CoA C-coumaroyltransferase(thioester-hydrolysing and decarboxylating) (R08809_p)
   H2O + P coumaroyl CoA C30H38N7O18P3S1 + Feruloyl-diketide-CoA ⇌ CO2 + 2 CoA + Demethoxycurcumin  (periplasm)

62. R08812 (R08812_p)
   Demethoxycurcumin ⇌ Curcumin  (periplasm)

63. feruloyl-CoA:feruloyl-diketide-CoA C-feruloyltransferase(thioester-hydrolysing and decarboxylating) (R08810_p)
   H2O + Feruloyl-CoA + Feruloyl-diketide-CoA ⇌ CO2 + 2 CoA + Curcumin  (periplasm)

64. UDP-glucose:curcumin glucosyltransferase (R08813_p)
   udpg + Curcumin ⇌ UDP C9H11N2O12P2 + Curcumin monoglucoside  (periplasm)

65. UDP-glucose:curcumin-monoglucoside glucosyltransferase (R08814_p)
   udpg + Curcumin monoglucoside ⇌ UDP C9H11N2O12P2 + Curcumin diglucoside  (periplasm)

66. feruloyl-CoA:malonyl-CoA C-feruloyltransferase (decarboxylating) (R08806_p)
   Malonyl CoA C24H33N7O19P3S + Feruloyl-CoA ⇌ CO2 + CoA + Feruloyl-diketide-CoA  (periplasm)